AGORA2 Klebsiella pneumoniae subsp pneumoniae LZ: Geraniol degradation
Organism: Klebsiella pneumoniae subsp pneumoniae LZ
3 reactions and 11 genes.
Reactions are grouped by the subsystem they have in other AGORA2 strains.

1. geranyl-diphosphate diphosphate-lyase [(3R)-linalool-forming]
   Geranyl diphosphate + H2O ⇌ (3R)-Linalool + Diphosphate  (cytoplasm)
   Genes: Y1W_RS0115015 or WP_002898432.1

2. geranial:NAD+ oxidoreductase
   H2O + NAD+ + trans-Citral ⇌ Geranic acid + 2 H+ + NADH  (cytoplasm)
   Genes: WP_002913227.1 or WP_016946112.1 or Y1W_RS0120715 or WP_016947336.1 or Y1W_RS0101250

3. 3-hydroxy-5-methylhex-4-enoyl-CoA:NAD+ oxidoreductase
   3-Hydroxy-5-methylhex-4-enoyl-CoA + NAD+ ⇌ 5-Methyl-3-oxo-4-hexenoyl-CoA + H+ + NADH  (cytoplasm)
   Genes: Y1W_RS0118270 or Y1W_RS0106320 or Y1W_RS0113360 or WP_071526697.1